modelPP_galactosidase (edkerk/pcSecYeastSpecies): Folate Metabolism
Organism: Komagataella phaffii GS115
4 reactions.
The model file names no subsystems; reactions are grouped by the subsystem or pathway that their identifiers have in BiGG, VMH, KEGG or MetaCyc, so a group may be only a fragment of its pathway.

1. formimidoyltransferase cyclodeaminase (FTCD), EC 4.3.1.4
   2 H+ + 5-Formiminotetrahydrofolate ⇌ Ammonium + 5,10-Methenyltetrahydrofolate  (cytoplasm)

2. aminomethyltransferase (FOMETR)
   H2O + 5,10-Methenyltetrahydrofolate → H+ + 5-Formyltetrahydrofolate  (cytoplasm)

3. formyltetrahydrofolate dehydrogenase (FTHFDH), EC 1.5.1.6
   H2O + NADP + 10-Formyltetrahydrofolate → H+ + CO2 + NADPH + Tetrahydrofolate  (cytoplasm)

4. glycolaldehyde dehydrogenase (GCALDD), EC 1.2.1.21
   H2O + NAD+ + Glycolaldehyde → 2 H+ + NADH + Glycolate  (cytoplasm)